One subsystem of SRR9275369.asm1 (Gibbons-Lab/2021_microbiome_course_data), a genome-scale metabolic model of an organism or community that the file does not name: 9 reactions and 1 gene.
The model file names no subsystems; reactions are grouped by the subsystem or pathway that their identifiers have in BiGG, VMH, KEGG or MetaCyc, so a group may be only a fragment of its pathway.

1. CHOLINE-SULFATASE-RXN, EC 3.1.6.6
   Choline sulfate + H2O -> Choline + H+ + Sulfate  (cytosol)

2. Creatinase
   Creatine cytosol + H2O -> Sarcosine + Urea  (cytosol)

3. Dimethylglycine dehydrogenase
   N,N-Dimethylglycine + H2O + NAD+ <-> Formaldehyde + H+ + NADH + Sarcosine  (cytosol)

4. Sarcosine oxidase  tetrahydrofolate dependent
   O2 + Sarcosine + 5,6,7,8-Tetrahydrofolate -> Glycine + Hydrogen peroxide + 5,10-Methylenetetrahydrofolate  (cytosol)

5. Carnitine 3 dehydrogenase
   L-Carnitine + NAD+ -> 3 dehydrocarnitine + H+ + NADH  (cytosol)

6. 3 oxoacid CoA transferase  Succinyl CoA dehydrocarnitine
   3 dehydrocarnitine + Succinyl-CoA -> 3 dehydrocarnitine coenzyme A + Succinate  (cytosol)

7. Glycine betaine CoA C acetyltransferase
   CoA + 3 dehydrocarnitine coenzyme A <-> Acetyl-CoA + Glycine betaine coenzyme A  (cytosol)

8. Glycine betaine CoA thioesterase
   Glycine betaine coenzyme A + H2O -> CoA + Glycine betaine + H+  (cytosol)

9. Glycine betaine demethylase
   Glycine betaine + H2O + O2 -> N,N-Dimethylglycine + Formaldehyde + Hydrogen peroxide  (cytosol)
   Genes: k141_21_28

Subsystem: Alternate Carbon and Nitrogen source, Amines and Polyamines Metabolism